One subsystem of 1407462.3 (emmamglass/PATHGENN), a genome-scale metabolic model of Helicobacter pylori BM012A: 3 reactions and 1 gene.
The model file names no subsystems; reactions are grouped by the subsystem or pathway that their identifiers have in BiGG, VMH, KEGG or MetaCyc, so a group may be only a fragment of its pathway.

reaction | equation | compartment | EC | gene rule | PMID
(-)-Limonene,NADPH:oxygen oxidoreductase (6-hydroxylating) | Limonene + NADPH + O2 + H+ -> (-)-trans-Carveol + H2O + NADP | cytosol | 1.14.13.48 | ag:AAC25032 | -
Carveol Dehydrogenase | NADP + (-)-trans-Carveol <-> Carvol + NADPH + H+ | cytosol | 1.1.1.243 | ag:AAC25032 | -
(-)-Limonene,NADPH:oxygen oxidoreductase (7-hydroxylating) | NADPH + O2 + H+ + Limonene -> Perillyl alcohol + H2O + NADP | cytosol | 1.14.13.49 | ag:AAC25032 | -

Subsystem: Monoterpenoid biosynthesis